beta-Lactam resistance - Helicobacter pylori 2018
KEGG pathway hpw01501
Organism: Helicobacter pylori 2018 (Prokaryotes > Bacteria > Campylobacterota > Helicobacter)
Derived from the reference map by orthology, which does not show that the pathway is active here.
Class: Human Diseases > Drug resistance: antimicrobial

Interactions and regulation (reference wiring, genes placed by orthology)
  Key: -> activation, -| inhibition, => induced expression, =| repressed expression, --- binding, -+- dissociation, ..> indirect effect, -/- lost interaction, ... state change.
  beta-Lactam antibiotics -| hp2018_0587 [mrcA]; ftsI2; ftsI1; mtrC

Genes
  mtrC (hp2018_0596): membrane fusion protein [K03585]
  hp2018_0587: Multimodular transpeptidase-transglycosylase [K05366; EC 2.4.99.28, 3.4.16.4]
  ftsI2 (hp2018_1525): Cell division protein/Peptidoglycan synthetase [K05515; EC 3.4.16.4]
  ftsI1 (hp2018_1514): Cell division protein/Peptidoglycan synthetase [K03587; EC 3.4.16.4]
